Aliivibrio_sp_S50_bc45_testmultiplegenomes (TheMEMOLab/SalmonMicrobialGenomeAtlas_SMGA): Pentose and glucuronate interconversions
Organism: an organism or community that the file does not name
10 reactions and 10 genes.

reaction | equation | compartment | EC | gene rule | PMID
arabinose-5-phosphate isomerase | D-ribulose 5-phosphate(2-) <=> D-Arabinose 5-phosphate | cytosol | 5.3.1.13 | Aliivibrio_sp._S50_bc45__testmultiplegenomes.RAST.CDS.132 | -
2-deoxy-D-gluconate 3-dehydrogenase | 2-Deoxy-D-gluconate + NAD+ <=> 3-Dehydro-2-deoxy-D-gluconate + H+ + NADH | cytosol | - | Aliivibrio_sp._S50_bc45__testmultiplegenomes.RAST.CDS.3811 | -
glucuronate isomerase (D-glucuronate) | D-glucuronate <=> D-Fructuronate | cytosol | 5.3.1.12 | Aliivibrio_sp._S50_bc45__testmultiplegenomes.RAST.CDS.3979 | -
Mannonate oxidoreductase | D-Mannonate + NAD+ <=> D-Fructuronate + H+ + NADH | cytosol | 1.1.1.57 | Aliivibrio_sp._S50_bc45__testmultiplegenomes.RAST.CDS.3978 | -
glucuronate isomerase (D-galacturonate) | D-Galacturonate <=> D-Tagaturonate | cytosol | 5.3.1.12 | Aliivibrio_sp._S50_bc45__testmultiplegenomes.RAST.CDS.3979 | -
D-mannonate hydrolyase | D-Mannonate => 2-Dehydro-3-deoxy-D-gluconate + H2O | cytosol | 4.2.1.8 | Aliivibrio_sp._S50_bc45__testmultiplegenomes.RAST.CDS.3977 | -
2-dehydro-3-deoxygluconokinase | 2-Dehydro-3-deoxy-D-gluconate + ATP => 2-Dehydro-3-deoxy-D-gluconate 6-phosphate + ADP + H+ | cytosol | 2.7.1.178, 2.7.1.45 | Aliivibrio_sp._S50_bc45__testmultiplegenomes.RAST.CDS.3980 or Aliivibrio_sp._S50_bc45__testmultiplegenomes.RAST.CDS.3807 | -
2-deoxy-D-gluconate 3-dehydrogenase | 2-Dehydro-3-deoxy-D-gluconate + NAD+ <=> 2,5-Diketo-3-deoxy-D-gluconate + H+ + NADH | cytosol | - | Aliivibrio_sp._S50_bc45__testmultiplegenomes.RAST.CDS.3811 | -
ATP:D-ribulose-5-phosphate 1-phosphotransferase | ATP + D-ribulose 5-phosphate(2-) <=> ADP + H+ + D-Ribulose 1,5-bisphosphate | cytosol | - | Aliivibrio_sp._S50_bc45__testmultiplegenomes.RAST.CDS.735 | -
UDPglucoseNAD+ oxidoreductase | H2O + 2 NAD+ + UDPglucose <=> 3 H+ + 2 NADH + UDP-D-glucuronate | cytosol | - | Aliivibrio_sp._S50_bc45__testmultiplegenomes.RAST.CDS.699 or Aliivibrio_sp._S50_bc45__testmultiplegenomes.RAST.CDS.717 | -